iPfu, Genome-scale metabolic model of Pyrococcus furiosus Strain DSM 3638 (zhanglab/GEM-iPfu): "Biosynthesis of compatible solute"
Organism: an organism or community that the file does not name
9 reactions and 8 genes.

- ATP + 2-Phospho-D-glycerate (2PG) -> ADP + 2,3-Bisphospho-D-glycerate in the cytosol. 2-Phosphoglycerate kinase (2PGK) (EC 2.7.2.-), encoded by PF0078. PMID 8159166.
- ATP + 2,3-Bisphospho-D-glycerate <-> ADP + Phosphate + Cyclic 2,3-bisphospho-D-glycerate (cDPG) in the cytosol. Cyclic 2,3-diphosphoglycerate synthetase (cDPGS), encoded by PF0079. PMID 8320225.
- GDP-D-mannose + 3-Phospho-D-glycerate (3PG) <-> GDP + 2-(alpha-D-Mannosyl)-3-phosphoglycerate in the cytosol. Mannosyl-3-phosphoglycerate synthase (MPGS) (EC 2.4.1.217), encoded by PF0591. PMID 11562374.
- H2O + 2-(alpha-D-Mannosyl)-3-phosphoglycerate <-> Phosphate + Proton (H+) + Mannosylglycerate (MG) in the cytosol. Mannosyl-3-phosphoglycerate phosphatase (MPGP) (EC 3.1.3.70), encoded by PF0590. PMID 11562374.
- ATP + Ammonia + Proton (H+) + Peptide diphthine <-> Diphosphate + AMP + Peptide diphthamide in the cytosol. diphthine:ammonia ligase (AMP-forming) (EC 6.3.1.14), encoded by PF0828.
- D-Glucose 6-phosphate (G6P) <-> 1D-myo-Inositol 3-phosphate (L-myo-Inositol 1-phosphate) in the cytosol. Inositol-1-phosphate synthase (IPS) (EC 5.5.1.4), encoded by PF1616. PMID 26005095.
- CTP + 1D-myo-Inositol 3-phosphate (L-myo-Inositol 1-phosphate) <-> Diphosphate + CDP-1L-myo-inositol in the cytosol. CTP inositol-1-phosphate cytidylyltransferase (IPCT) (EC 2.7.7.74), encoded by PF1058. PMID 17526717.
- 1D-myo-Inositol 3-phosphate (L-myo-Inositol 1-phosphate) + CDP-1L-myo-inositol <-> CMP + Bis(1L-myo-inositol)-3,1'-phosphate 1-phosphate in the cytosol. CDP-inositol:inositol-1-phosphate transferase (PIPS) (EC 2.7.8.34), encoded by PF1058. PMID 17526717.
- H2O + Bis(1L-myo-inositol)-3,1'-phosphate 1-phosphate -> Phosphate + Proton (H+) + L,L-di-myo-inositol 1,3'-phosphate (DIP) in the cytosol. Inositol-1-monophosphatase (IMP), encoded by PF2014. PMID 26005095, 22026421.

Genes: PF0078, PF0079, PF0828, PF0591, PF0590, PF1616, PF1058, PF2014